A KEGG organism pathway
Organism: Streptococcus agalactiae ILRI112 (Prokaryotes > Bacteria > Bacilli > Streptococcus)
The steps and any description are KEGG's general ones. This genome's genes are matched to them by orthology.

[Genes]
* SAIL_20680: Preprotein translocase subunit SecE (TC 3.A.5.1.1) [K03073]
* SAIL_15440: Preprotein translocase subunit SecG (TC 3.A.5.1.1) [K03075]
* SAIL_1150: Preprotein translocase secY subunit (TC 3.A.5.1.1) [K03076]
* SAIL_15140: Preprotein translocase SecY2 subunit (TC 3.A.5.1.1) [K03076]
* SAIL_19350: Preprotein translocase subunit YajC (TC 3.A.5.1.1) [K03210]
* SAIL_16610: Inner membrane protein translocase component YidC, OxaA protein [K03217]
* SAIL_4920: Inner membrane protein translocase component YidC, short form OxaI-like [K03217]
* SAIL_15100: Protein export cytoplasm protein SecA2 ATPase RNA helicase (TC 3.A.5.1.1) [K03070; EC 7.4.2.8]
* SAIL_17430: Protein export cytoplasm protein SecA ATPase RNA helicase (TC 3.A.5.1.1) [K03070; EC 7.4.2.8]
* SAIL_8720: Signal recognition particle receptor protein FtsY (=alpha subunit) (TC 3.A.5.1.1) [K03110]
* SAIL_11000: Signal recognition particle, subunit Ffh SRP54 (TC 3.A.5.1.1) [K03106; EC 3.6.5.4]

The pathway described above: Bacterial secretion system - Streptococcus agalactiae ILRI112
KEGG pathway sagr03070
Class: Environmental Information Processing > Membrane transport
